Organism: Mus musculus
Category: Metabolic

Reactions and transport:
1. NADH + Dihydroxyacetone phosphate + Hydrogen Ion => NAD + Glycerol 3-phosphate; catalyst: Glycerol-3-phosphate dehydrogenase [NAD(+)], cytoplasmic (Gpd1)
2. Meadoyl-CoA + Glycerol 3-phosphate => Coenzyme A + LPA(20:3(5Z,8Z,11Z)/0:0); catalyst: Glycerol-3-phosphate acyltransferase 1, mitochondrial (Gpam)
3. Transport: LPA(20:3(5Z,8Z,11Z)/0:0) [Mitochondrial Outer Membrane] => LPA(20:3(5Z,8Z,11Z)/0:0) [Endoplasmic Reticulum Membrane]
4. Meadoyl-CoA + LPA(20:3(5Z,8Z,11Z)/0:0) => Coenzyme A + PA(20:3(5Z,8Z,11Z)/20:3(5Z,8Z,11Z)); catalyst: 1-acyl-sn-glycerol-3-phosphate acyltransferase beta (Agpat2)
5. Water + PA(20:3(5Z,8Z,11Z)/20:3(5Z,8Z,11Z)) => DG(20:3(5Z,8Z,11Z)/20:3(5Z,8Z,11Z)/0:0) + Phosphate; catalyst: Phosphatidate phosphatase LPIN1 (Lpin1)
6. DG(20:3(5Z,8Z,11Z)/20:3(5Z,8Z,11Z)/0:0) + Meadoyl-CoA => TG(20:3(5Z,8Z,11Z)/20:3(5Z,8Z,11Z)/20:3(5Z,8Z,11Z)) + Coenzyme A; catalyst: Diacylglycerol O-acyltransferase 1 (Dgat1)

Linked pathways:
Glycolysis via Dihydroxyacetone phosphate

Proteins:
Diacylglycerol O-acyltransferase 1 (Dgat1, Q9Z2A7); Glycerol-3-phosphate acyltransferase 1, mitochondrial (Gpam, Q61586); Phosphatidate phosphatase LPIN1 (Lpin1, Q91ZP3); 1-acyl-sn-glycerol-3-phosphate acyltransferase beta (Agpat2, Q8K3K7); Glycerol-3-phosphate dehydrogenase [NAD(+)], cytoplasmic (Gpd1, P13707)

Metabolites:
Coenzyme A; DG(20:3(5Z,8Z,11Z)/20:3(5Z,8Z,11Z)/0:0); Dihydroxyacetone phosphate; Glycerol 3-phosphate; Hydrogen Ion; LPA(20:3(5Z,8Z,11Z)/0:0); Meadoyl-CoA; NAD; NADH; PA(20:3(5Z,8Z,11Z)/20:3(5Z,8Z,11Z)); Phosphate; TG(20:3(5Z,8Z,11Z)/20:3(5Z,8Z,11Z)/20:3(5Z,8Z,11Z)); Water

Summary:
A triglyceride (TG, triacylglycerol, TAG, or triacylglyceride) is an ester derived from glycerol and three fatty acids. Triglycerides are the main constituents of body fat in humans and other animals, as well as vegetable fat. They are also present in the blood to enable the bidirectional transference of adipose fat and blood glucose from the liver, and are a major component of human skin oils (Wikipedia). De novo biosynthesis of triglycerides is also known as the phosphatidic acid pathway, and it is mainly associated with the liver and adipose tissue. All membrane-localized enzymes are coloured dark green in the image. First, dihydroxyacetone phosphate (or glycerone phosphate) from glycolysis is used by the cytosolic enzyme glycerol-3-phosphate dehydrogenase [NAD(+)] to synthesize sn-glycerol 3-phosphate. Second, the mitochondrial outer membrane enzyme glycerol-3-phosphate acyltransferase esterifies an acyl-group to the sn-1 position of sn-glycerol 3-phosphate to form 1-acyl-sn-glycerol 3-phosphate (lysophosphatidic acid or LPA). The next three steps are localized to the endoplasmic reticulum membrane. The enzyme 1-acyl-sn-glycerol-3-phosphate acyltransferase converts LPA into phosphatidic acid (1,2-diacyl-sn-glycerol 3-phosphate) by esterifying an acyl-group to the sn-2 position of the glycerol backbone. Next, magnesium-dependent phosphatidate phosphatase catalyzes the conversion of phosphatidic acid into diacylglycerol. Last, the enzyme diacylglycerol O-acyltransferase synthesizes triacylglycerol from diacylglycerol and a fatty acyl-CoA.

Pathway: De Novo Triacylglycerol Biosynthesis TG(20:3(5Z,8Z,11Z)/20:3(5Z,8Z,11Z)/20:3(5Z,8Z,11Z)) (SMP0067844, PW068854)